pyruvate fermentation to butanol I in an organism or community that the file does not name
Subsystem of R_intestinalis_L182 (cumbof/muODE), a genome-scale metabolic model of an organism or community that the file does not name. It holds 51 reactions and 10 genes.

1. Ethanol:NADP+ oxidoreductase, EC 1.1.1.2
   NADP + Ethanol <-> H+ + NADPH + Acetaldehyde  (cytosol)
   Genes: LR027880_1_1262 or LR027880_1_2619 or LR027880_1_2623 or LR027880_1_3381

2. Succinyl-CoA:acetyl-CoA C-acyltransferase, EC 2.3.1.16, 2.3.1.9
   CoA + 3-Oxoadipyl-CoA -> Acetyl-CoA + Succinyl-CoA  (cytosol)
   Genes: LR027880_1_613

3. Acetyl-CoA:acetyl-CoA C-acetyltransferase, EC 2.3.1.16, 2.3.1.9
   2 Acetyl-CoA <-> CoA + Acetoacetyl-CoA  (cytosol)
   Genes: LR027880_1_613

4. (S)-3-Hydroxybutanoyl-CoA:NAD+ oxidoreductase, EC 1.1.1.35
   NAD + (S)-3-Hydroxybutyryl-CoA <-> H+ + NADH + Acetoacetyl-CoA  (cytosol)
   Genes: LR027880_1_614

5. acetyl-CoA:propanoyl-CoA 2-C-acetyltransferase, EC 2.3.1.16, 2.3.1.9
   Acetyl-CoA + Propionyl-CoA <-> CoA + 2-Methylacetoacetyl-CoA  (cytosol)
   Genes: LR027880_1_613

6. butanoyl-CoA:acetyl-CoA C-butanoyltransferase, EC 2.3.1.16, 2.3.1.9
   Acetyl-CoA + Butyryl-CoA <-> CoA + 3-Oxohexanoyl-CoA  (cytosol)
   Genes: LR027880_1_613

7. (S)-Hydroxyhexanoyl-CoA:NAD+ oxidoreductase, EC 1.1.1.35
   NAD + (S)-Hydroxyhexanoyl-CoA <-> H+ + NADH + 3-Oxohexanoyl-CoA  (cytosol)
   Genes: LR027880_1_614

8. Octanoyl-CoA:acetyl-CoA C-acyltransferase, EC 2.3.1.16, 2.3.1.9
   Acetyl-CoA + Octanoyl-CoA <-> CoA + 3-Oxodecanoyl-CoA  (cytosol)
   Genes: LR027880_1_613

9. (S)-Hydroxydecanoyl-CoA:NAD+ oxidoreductase, EC 1.1.1.35
   NAD + (S)-Hydroxydecanoyl-CoA <-> H+ + NADH + 3-Oxodecanoyl-CoA  (cytosol)
   Genes: LR027880_1_614

10. myristoyl-CoA:acetylCoA C-myristoyltransferase, EC 2.3.1.16, 2.3.1.9
   Acetyl-CoA + Myristoyl-CoA <-> CoA + 3-Oxopalmitoyl-CoA  (cytosol)
   Genes: LR027880_1_613

11. (S)-3-Hydroxyhexadecanoyl-CoA:NAD+ oxidoreductase, EC 1.1.1.35
   NAD + (S)-3-Hydroxyhexadecanoyl-CoA <-> H+ + NADH + 3-Oxopalmitoyl-CoA  (cytosol)
   Genes: LR027880_1_614

12. Decanoyl-CoA:acetyl-CoA C-acyltransferase, EC 2.3.1.16, 2.3.1.9
   Acetyl-CoA + Decanoyl-CoA <-> CoA + 3-Oxododecanoyl-CoA  (cytosol)
   Genes: LR027880_1_613

13. (S)-3-Hydroxydodecanoyl-CoA:NAD+ oxidoreductase, EC 1.1.1.35
   NAD + (S)-3-Hydroxydodecanoyl-CoA <-> H+ + NADH + 3-Oxododecanoyl-CoA  (cytosol)
   Genes: LR027880_1_614

14. Hexanoyl-CoA:acetyl-CoA C-acyltransferase, EC 2.3.1.16, 2.3.1.9
   Acetyl-CoA + Hexanoyl-CoA <-> CoA + 3-Oxooctanoyl-CoA  (cytosol)
   Genes: LR027880_1_613

15. (S)-Hydroxyoctanoyl-CoA:NAD+ oxidoreductase, EC 1.1.1.35
   NAD + (S)-Hydroxyoctanoyl-CoA <-> H+ + NADH + 3-Oxooctanoyl-CoA  (cytosol)
   Genes: LR027880_1_614

16. rxn03796, EC 2.3.1.16, 2.3.1.9
   CoA + Benzoyl acetyl-CoA <-> H+ + Acetyl-CoA + Benzoyl-CoA  (cytosol)
   Genes: LR027880_1_613

17. Acyl-CoA:acetyl-CoA C-acyltransferase, EC 2.3.1.16, 2.3.1.9
   Acetyl-CoA + Acyl-CoA <-> CoA + 3-Oxoacyl-CoA  (cytosol)
   Genes: LR027880_1_613

18. (3S)-3-Hydroxyacyl-CoA:NAD+ oxidoreductase, EC 1.1.1.35
   NAD + (S)-3-Hydroxyacyl-CoA <-> H+ + NADH + 3-Oxoacyl-CoA  (cytosol)
   Genes: LR027880_1_614

19. pyruvate ferredoxin oxidoreductase, EC 1.2.7.1
   H+ + CO2 + Acetyl-CoA + 2 Reducedferredoxin <-> Pyruvate + CoA + 2 Oxidizedferredoxin  (cytosol)
   Genes: LR027880_1_55

20. Butyryl-CoA dehydrogenase (Etf complex), EC 1.3.1.109
   2 NADH + Crotonyl-CoA + 2 Oxidizedferredoxin -> 2 NAD + Butyryl-CoA + 2 Reducedferredoxin  (cytosol)
   Genes: LR027880_1_616 or LR027880_1_617

21. Lauroyl-CoA:acetyl-CoA C-acyltransferase, EC 2.3.1.16, 2.3.1.9
   Acetyl-CoA + Lauroyl-CoA <-> CoA + 3-Oxotetradecanoyl-CoA  (cytosol)
   Genes: LR027880_1_613

22. (S)-3-Hydroxytetradecanoyl-CoA:NAD+ oxidoreductase, EC 1.1.1.35
   H+ + NADH + 3-Oxotetradecanoyl-CoA -> NAD + (S)-3-Hydroxytetradecanoyl-CoA  (cytosol)
   Genes: LR027880_1_614

23. rxn07681, EC 2.3.1.16, 2.3.1.9
   Acetyl-CoA + OPC6-CoA <-> CoA + 3-Oxo-OPC8-CoA  (cytosol)
   Genes: LR027880_1_613

24. rxn07680, EC 1.1.1.35
   NAD + 3-Hydroxy-OPC8-CoA <-> H+ + NADH + 3-Oxo-OPC8-CoA  (cytosol)
   Genes: LR027880_1_614

25. rxn07685, EC 2.3.1.16, 2.3.1.9
   Acetyl-CoA + OPC4-CoA <-> CoA + 3-Oxo-OPC6-CoA  (cytosol)
   Genes: LR027880_1_613

26. rxn07684, EC 1.1.1.35
   NAD + 3-Hydroxy-OPC6-CoA <-> H+ + NADH + 3-Oxo-OPC6-CoA  (cytosol)
   Genes: LR027880_1_614

27. rxn07689, EC 2.3.1.16, 2.3.1.9
   Acetyl-CoA + (+)-7-Isojasmonic acid CoA <-> CoA + 3-Oxo-OPC4-CoA  (cytosol)
   Genes: LR027880_1_613

28. rxn07688, EC 1.1.1.35
   NAD + 3-Hydroxy-OPC4-CoA <-> H+ + NADH + 3-Oxo-OPC4-CoA  (cytosol)
   Genes: LR027880_1_614

29. rxn07727, EC 2.3.1.16, 2.3.1.9
   Acetyl-CoA + (4Z,7Z,10Z,13Z,16Z,19Z)-Docosahexaenoyl-CoA <-> CoA + (6Z,9Z,12Z,15Z,18Z,21Z)-3-Oxotetracosahexa-6,9,12,15,18,21-enoyl-CoA  (cytosol)
   Genes: LR027880_1_613

30. rxn07743, EC 2.3.1.16, 2.3.1.9
   Acetyl-CoA + (4Z,7Z,10Z,13Z,16Z)-Docosapentaenoyl-CoA <-> CoA + (6Z,9Z,12Z,15Z,18Z)-3-Oxotetracosapenta-6,9,12,15,18-enoyl-CoA  (cytosol)
   Genes: LR027880_1_613

31. 7-methyl-3-oxo-6-octenoyl-CoA:acetyl-CoA C-acyltransferase, EC 2.3.1.16, 2.3.1.9
   CoA + 7-Methyl-3-oxo-6-octenoyl-CoA <-> Acetyl-CoA + 5-Methylhex-4-enoyl-CoA  (cytosol)
   Genes: LR027880_1_613

32. 3-methylcrotonyl-CoA:acetyl-CoA C-acyltransferase, EC 2.3.1.16, 2.3.1.9
   CoA + 5-Methyl-3-oxo-4-hexenoyl-CoA <-> H+ + Acetyl-CoA + Dimethylacryloyl-CoA  (cytosol)
   Genes: LR027880_1_613

33. Glycerol:NADP+ oxidoreductase, EC 1.1.1.2
   NADP + Glycerol <-> H+ + NADPH + D-Glyceraldehyde  (cytosol)
   Genes: LR027880_1_1262 or LR027880_1_2619 or LR027880_1_2623 or LR027880_1_3381

34. (R)-Mevalonate:NADP+ oxidoreductase, EC 1.1.1.2
   NADPH + Mevaldate -> NADP + Mevalonic acid  (cytosol)
   Genes: LR027880_1_1262 or LR027880_1_2619 or LR027880_1_2623 or LR027880_1_3381

35. indole-3-ethanol:NADP+ oxidoreductase, EC 1.1.1.2
   NADP + Tryptophol <-> H+ + NADPH + Indoleacetaldehyde  (cytosol)
   Genes: LR027880_1_1262 or LR027880_1_2619 or LR027880_1_2623 or LR027880_1_3381

36. (S)-3-Hydroxybutanoyl-CoA hydro-lyase, EC 4.2.1.55
   (S)-3-Hydroxybutyryl-CoA <-> H2O + Crotonyl-CoA  (cytosol)
   Genes: LR027880_1_3159

37. (3R)-3-Hydroxybutanoyl-CoA hydro-lyase, EC 4.2.1.55
   (R)-3-Hydroxybutanoyl-CoA <-> H2O + Crotonyl-CoA  (cytosol)
   Genes: LR027880_1_3159

38. rxn03874, EC 4.2.1.55
   H2O + H+ + Crotonyl-CoA <-> 3-Hydroxybutanoyl-CoA  (cytosol)
   Genes: LR027880_1_3159

39. rxn02527, EC 1.1.1.-
   H+ + NADH + Butanal <-> NAD + n-Butanol  (cytosol)
   Genes: LR027880_1_1262 or LR027880_1_2619 or LR027880_1_2623

40. rxn02528, EC 1.1.1.2
   H+ + NADPH + Butanal <-> NADP + n-Butanol  (cytosol)
   Genes: LR027880_1_1262 or LR027880_1_2619 or LR027880_1_2623 or LR027880_1_3381

41. 3alpha,7alpha,24-trihydroxy-5beta-cholestanoyl-CoA:NAD+ oxidoreductase, EC 1.1.1.35
   NAD + 3alpha,7alpha,24-Trihydroxy-5beta-cholestanoyl-CoA <-> H+ + NADH + 3alpha,7alpha-Dihydroxy-5beta-24-oxocholestanoyl-CoA  (cytosol)
   Genes: LR027880_1_614

42. acetyl-CoA C-acyltransferase, putative / 3-ketoacyl-CoA thiolase, putative, EC 2.3.1.16, 2.3.1.9
   CoA + 3alpha,7alpha-Dihydroxy-5beta-24-oxocholestanoyl-CoA -> Propionyl-CoA + Chenodeoxyglycocholoyl-CoA  (cytosol)
   Genes: LR027880_1_613

43. 3alpha,7alpha,12alpha,24-tetrahydroxy-5beta-cholestanoyl-CoA:NAD+ oxidoreductase, EC 1.1.1.35
   NAD + 3alpha,7alpha,12alpha,24-Tetrahydroxy-5beta-cholestanoyl-CoA <-> H+ + NADH + 3alpha,7alpha,12alpha-Trihydroxy-5beta-24-oxocholestanoyl-CoA  (cytosol)
   Genes: LR027880_1_614

44. 3alpha,7alpha,12alpha,24-tetrahydroxy-5beta-cholestanoyl-CoA:NAD+ oxidoreductase, EC 1.1.1.35
   NAD + (24R,25R)-3alpha,7alpha,12alpha,24-Tetrahydroxy-5beta-cholestan-26- oyl-CoA <-> H+ + NADH + 3alpha,7alpha,12alpha-Trihydroxy-5beta-24-oxocholestanoyl-CoA  (cytosol)
   Genes: LR027880_1_614

45. 6-Hydroxyhexanoate:NADP+ oxidoreductase, EC 1.1.1.2
   NADP + 6-Hydroxyhexanoate <-> H+ + NADPH + 6-Oxohexanoate  (cytosol)
   Genes: LR027880_1_1262 or LR027880_1_2619 or LR027880_1_2623 or LR027880_1_3381

46. (3S)-3-Hydroxyacyl-CoA:NAD+ oxidoreductase, EC 1.1.1.35
   NAD + (Hydroxymethylphenyl)succinyl-CoA <-> H+ + NADH + Benzoylsuccinyl-CoA  (cytosol)
   Genes: LR027880_1_614

47. (S)-3-hydroxyacyl-CoA:NAD+ oxidoreductase, EC 1.1.1.35
   H+ + NADH + 3-Oxoadipyl-CoA -> NAD + (3S)-3-Hydroxyadipyl-CoA  (cytosol)
   Genes: LR027880_1_614

48. 3-hydroxy-5-methylhex-4-enoyl-CoA:NAD+ oxidoreductase, EC 1.1.1.35
   NAD + 3-Hydroxy-5-methylhex-4-enoyl-CoA <-> H+ + NADH + 5-Methyl-3-oxo-4-hexenoyl-CoA  (cytosol)
   Genes: LR027880_1_614

49. 3-hydroxyacyl-CoA dehydrogenase (3-oxooctadecanoyl-CoA), EC 1.1.1.35
   NAD + (S)-3-Hydroxyoctadecanoyl-CoA -> H+ + NADH + 3-Oxostearoyl-CoA  (cytosol)
   Genes: LR027880_1_614

50. 3-ketoacyl-CoA thiolase, EC 2.3.1.16, 2.3.1.9
   CoA + 3-Oxostearoyl-CoA -> H+ + Acetyl-CoA + Palmitoyl-CoA  (cytosol)
   Genes: LR027880_1_613

51. 3-Hydroxy-2-methylpropanoate:NAD+ oxidoreductase, EC 1.1.1.35
   NAD + (2R)-3-hydroxy-2-methylpropanoate <-> H+ + NADH + (2S)-2-methyl-3-oxopropanoate  (cytosol)
   Genes: LR027880_1_614